One subsystem of bin7.fa_assembly.RAST.mdl (vicru93/Community-scale-metabolic-modelling-in-AD), a genome-scale metabolic model of an organism or community that the file does not name: 8 reactions and 12 genes.
The model file names no subsystems; reactions are grouped by the subsystem or pathway that their identifiers have in BiGG, VMH, KEGG or MetaCyc, so a group may be only a fragment of its pathway.

1. 5-methyltetrahydrofolate:NADP+ oxidoreductase, EC 1.5.1.20
   NADP + 5-Methyltetrahydrofolate <-> NADPH + H+ + 5-10-Methylenetetrahydrofolate  (cytosol)
   Genes: bin7.fa_assembly.RAST.CDS.224_mRNA and bin7.fa_assembly.RAST.CDS.224

2. 5,10-methylenetetrahydrofolate:NADP+ oxidoreductase, EC 1.5.1.5
   NADP + 5-10-Methylenetetrahydrofolate <-> NADPH + 5-10-Methenyltetrahydrofolate  (cytosol)
   Genes: bin7.fa_assembly.RAST.CDS.2579 and bin7.fa_assembly.RAST.CDS.2421

3. 5,10-Methenyltetrahydrofolate 5-hydrolase(decyclizing), EC 3.5.4.9
   H2O + 5-10-Methenyltetrahydrofolate <-> H+ + 10-Formyltetrahydrofolate  (cytosol)
   Genes: bin7.fa_assembly.RAST.CDS.2579 and bin7.fa_assembly.RAST.CDS.2421

4. S-Aminomethyldihydrolipoylprotein:(6S)-tetrahydrofolate aminomethyltransferase (ammonia-forming), EC 2.1.2.10
   H2O + 5-10-Methenyltetrahydrofolate <-> H+ + 5-Formyltetrahydrofolate  (cytosol)
   Genes: bin7.fa_assembly.RAST.CDS.1719 and bin7.fa_assembly.RAST.CDS.2923_mRNA and bin7.fa_assembly.RAST.CDS.1719_mRNA and bin7.fa_assembly.RAST.CDS.2923

5. 5-methyltetrahydrofolate:NAD+ oxidoreductase, EC 1.5.1.20
   NAD + 5-Methyltetrahydrofolate <-> NADH + H+ + 5-10-Methylenetetrahydrofolate  (cytosol)
   Genes: bin7.fa_assembly.RAST.CDS.224_mRNA and bin7.fa_assembly.RAST.CDS.224

6. Formate:tetrahydrofolate ligase (ADP-forming), EC 6.3.4.3
   ATP + Formate + Tetrahydrofolate -> ADP + Phosphate + 10-Formyltetrahydrofolate  (cytosol)
   Genes: bin7.fa_assembly.RAST.CDS.262_mRNA and bin7.fa_assembly.RAST.CDS.262

7. 5,6,7,8-Tetrahydrofolate:NADP+ oxidoreductase, EC 1.5.1.3
   NADP + Tetrahydrofolate <-> NADPH + H+ + Dihydrofolate  (cytosol)
   Genes: bin7.fa_assembly.RAST.CDS.2552 and bin7.fa_assembly.RAST.CDS.2552_mRNA

8. Dihydrofolate:NADP+ oxidoreductase, EC 1.5.1.3
   NADP + Dihydrofolate <-> NADPH + H+ + Folate  (cytosol)
   Genes: bin7.fa_assembly.RAST.CDS.2552 and bin7.fa_assembly.RAST.CDS.2552_mRNA

Subsystem: One carbon pool by folate